Organism: Escherichia coli str. K-12 substr. DH10B
Category: Metabolite Pathway / Metabolic
Propagated by homology from SMP0000797

Summary:
Taurine enters into the cytoplasm through a taurine ATP-binding cassette (ABC) transporters. Once inside, the enzyme taurine dioxygenase encourages the interaction between taurine, oxoglutaric acid and oxygen resulting in the release of succinic acid, sulfite, aminoacetaldehyde, and carbon dioxide.

References:
PMID 8808933, PMID 9278503, PMID 16738553

Pathway: Taurine Metabolism (SMP0384008)